2'-deoxy-alpha-D-ribose 1-phosphate degradation in an organism or community that the file does not name
Subsystem of BF (cumbof/muODE), a genome-scale metabolic model of an organism or community that the file does not name. It holds 5 reactions and 1 gene.

reaction | equation | compartment | EC | gene rule | PMID
rxn00171_c0: acetaldehyde:NAD+ oxidoreductase (CoA-acetylating) | NAD + CoA + Acetaldehyde <=> H+ + NADH + Acetyl-CoA | cytosol | 1.2.1.10 | - | -
rxn00778_c0: D-Ribose 1,5-phosphomutase | Ribose 1-phosphate <=> ribose-5-phosphate | cytosol | 5.4.2.2 | CR626927_1_1327 | -
rxn00869_c0: butanal:NAD+ oxidoreductase (CoA-acylating) | NAD + CoA + Butanal <=> H+ + NADH + Butyryl-CoA | cytosol | 1.2.1.10 | - | -
rxn01986_c0: 2-Deoxy-D-ribose 1-phosphate 1,5-phosphomutase | deoxyribose-1-phosphate <=> deoxyribose-5-phosphate | cytosol | 5.4.2.7 | - | -
rxn15115_c0: D-Ribose 1,5-phosphomutase | Ribose 1-phosphate <=> alpha-D-Ribose 5-phosphate | cytosol | 5.4.2.2 | CR626927_1_1327 | -